Taurine and hypotaurine metabolism in Limosilactobacillus oris F0423
Subsystem of Lactobacillus oris F0423 (Tjmoutinho/Lactobacillus), a genome-scale metabolic model of Limosilactobacillus oris F0423. It holds 3 reactions and 3 genes.
The model file names no subsystems; reactions are grouped by the subsystem or pathway that their identifiers have in BiGG, VMH, KEGG or MetaCyc, so a group may be only a fragment of its pathway.

1. ATP:acetate phosphotransferase, EC 2.7.2.1, 2.7.2.15
   ATP + Acetate ⇌ ADP + Acetylphosphate  (cytosol)
   Genes: 944562_._4_._peg_._298

2. acetyl-CoA:phosphate acetyltransferase, EC 2.3.1.8
   Phosphate + Acetyl-CoA ⇌ CoA + Acetylphosphate  (cytosol)
   Genes: 944562_._4_._peg_._1797

3. L-arginine:taurine amidinotransferase, EC 2.1.4.1
   L-Arginine + Taurine ⇌ Ornithine + Taurocyamine  (cytosol)
   Genes: 944562_._4_._peg_._478

Genes: 944562_._4_._peg_._298, 944562_._4_._peg_._478, 944562_._4_._peg_._1797